Thiamine metabolism in Bacteroidales bacterium UBA3764
Subsystem of 1950516.0 (lanl/friendlyNets), a genome-scale metabolic model of Bacteroidales bacterium UBA3764. It holds 5 reactions and 5 genes.
The model file names no subsystems; reactions are grouped by the subsystem or pathway that their identifiers have in BiGG, VMH, KEGG or MetaCyc, so a group may be only a fragment of its pathway.

1. 2-methyl-4-amino-5-hydroxymethylpyrimidine-diphosphate:4-methyl-5-(2-phosphoethyl)-thiazole 2-methyl-4-aminopyridine-5-methenyltransferase, EC 2.5.1.3
   4-Methyl-5--2-phosphoethyl-thiazole + 4-Amino-2-methyl-5-diphosphomethylpyrimidine → Thiamine phosphate + PPi  (cytosol)
   Genes: MDA3823989.1 or MDA3823991.1

2. ATP:thiamin-phosphate phosphotransferase, EC 2.7.4.16
   ATP + H+ + Thiamine phosphate → ADP + TPP  (cytosol)
   Genes: MDA3822729.1 or MDA3822621.1

3. thiC (gene name), EC 4.1.99.17
   S-Adenosyl-L-methionine + AIR ⇌ CO + 5'-Deoxyadenosine + Formate + L-Methionine + H+ + 4-Amino-5-phosphomethyl-2-methylpyrimidine  (cytosol)
   Genes: MDA3823992.1

4. thiamine-phosphate diphosphorylase, EC 2.5.1.3
   2-(2-Carboxy-4-methylthiazol-5-yl)ethyl phosphate + 2 H+ + 4-Amino-2-methyl-5-diphosphomethylpyrimidine → CO2 + PPi + Thiamine phosphate  (cytosol)
   Genes: MDA3823989.1 or MDA3823991.1

5. 1-Deoxy-D-xylulose-5-phosphate pyruvate-lyase (carboxylating), EC 2.2.1.7
   Pyruvate + H+ + Glyceraldehyde3-phosphate → CO2 + 1-deoxy-D-xylulose5-phosphate  (cytosol)